NP_bin_42_pep (JianfengLiu1/Biohydrogen_GEMs_iMeta): Nucleotide Metabolism
Organism: an organism or community that the file does not name
26 reactions and 5 genes.
The model file names no subsystems; reactions are grouped by the subsystem or pathway that their identifiers have in BiGG, VMH, KEGG or MetaCyc, so a group may be only a fragment of its pathway.

1. Adenylate kinase (Inorganic triphosphate)
   AMP + Inorganic triphosphate ⇌ ADP + Diphosphate  (cytosol)

2. ADPribose diphosphatase
   ADPribose + H2O → AMP + Alpha-D-Ribose 5-phosphate + 2 H+  (cytosol)
   Genes: NP_bin_42_GM001244

3. DTTP cytidine 5'-phosphotransferase
   Cytidine + DTTP ⇌ CMP + DTDP + H+  (cytosol)
   Genes: NP_bin_42_GM001888

4. NAD kinase dTTP
   DTTP + Nicotinamide adenine dinucleotide ⇌ DTDP + H+ + Nicotinamide adenine dinucleotide phosphate  (cytosol)

5. Cytidine kinase (ATP)
   ATP + Cytidine → ADP + CMP + H+  (cytosol)
   Genes: NP_bin_42_GM001888

6. Cytidine kinase (GTP)
   Cytidine + GTP → CMP + GDP + H+  (cytosol)
   Genes: NP_bin_42_GM001888

7. Cytidylate kinase (dCMP,dGTP)
   Cytidine + DGTP ⇌ CMP + DGDP + H+  (cytosol)
   Genes: NP_bin_42_GM001888

8. DATP cytidine 5'-phosphotransferase
   Cytidine + DATP → CMP + DADP + H+  (cytosol)
   Genes: NP_bin_42_GM001888

9. DATP uridine 5'-phosphotransferase
   DATP + Uridine → DADP + UMP + H+  (cytosol)
   Genes: NP_bin_42_GM001888

10. DCTP cytidine 5'-phosphotransferase
   Cytidine + DCTP → CMP + DCDP + H+  (cytosol)
   Genes: NP_bin_42_GM001888

11. DGTP uridine 5'-phosphotransferase
   DGTP + Uridine → DGDP + UMP + H+  (cytosol)
   Genes: NP_bin_42_GM001888

12. Dihydoorotic acid dehydrogenase NAD
   (S)-Dihydroorotate + Nicotinamide adenine dinucleotide → H+ + Nicotinamide adenine dinucleotide - reduced + Orotate  (cytosol)
   Genes: NP_bin_42_GM002575

13. DTTP uridine 5'-phosphotransferase
   DTTP + Uridine → DTDP + UMP + H+  (cytosol)
   Genes: NP_bin_42_GM001888

14. DUTP cytidine 5'-phosphotransferase
   Cytidine + DUTP → CMP + DUDP + H+  (cytosol)
   Genes: NP_bin_42_GM001888

15. Deoxyuridine phosphorylase
   Deoxyuridine + Phosphate ⇌ 2-Deoxy-D-ribose 1-phosphate + Uracil  (cytosol)
   Genes: NP_bin_42_GM001752

16. DUTP uridine 5'-phosphotransferase
   DUTP + Uridine → DUDP + UMP + H+  (cytosol)
   Genes: NP_bin_42_GM001888

17. 5-Methylcytosine aminohydrolase, EC 3.5.4.1
   5-Methylcytosine + H2O + H+ → Ammonium + Thymine  (cytosol)
   Genes: NP_bin_42_GM002442
   Rhea 30759, 30760; KEGG R01411; MetaNetX MNXR101425

18. Pyrimidine-nucleoside phosphorylase (cytosine)
   Cytidine + Phosphate ⇌ Cytosine + Alpha-D-Ribose 1-phosphate  (cytosol)
   Genes: NP_bin_42_GM001752

19. Pyrimidine-nucleoside phosphorylase (uracil)
   Phosphate + Uridine → Alpha-D-Ribose 1-phosphate + Uracil  (cytosol)
   Genes: NP_bin_42_GM001752

20. UTP cytidine 5'-phosphotransferase
   Cytidine + UTP → CMP + UDP + H+  (cytosol)
   Genes: NP_bin_42_GM001888

21. DCTP uridine 5'-phosphotransferase
   DCTP + Uridine → DCDP + UMP + H+  (cytosol)
   Genes: NP_bin_42_GM001888

22. UTP uridine 5'-phosphotransferase
   Uridine + UTP → UDP + UMP + H+  (cytosol)
   Genes: NP_bin_42_GM001888

23. Uridine kinase (ATP:Uridine)
   ATP + Uridine → ADP + UMP + H+  (cytosol)
   Genes: NP_bin_42_GM001888

24. Uridine kinase (GTP:Uridine)
   GTP + Uridine → GDP + UMP + H+  (cytosol)
   Genes: NP_bin_42_GM001888

25. Uridine kinase (ITP:Uridine)
   ITP + Uridine → IDP + UMP + H+  (cytosol)
   Genes: NP_bin_42_GM001888

26. CTP synthase  NH3, EC 6.3.4.2
   ATP + Ammonium + UTP → ADP + CTP + 2 H+ + Phosphate  (cytosol)
   Rhea http://identifiers.org/rhea/16597,http://identifiers.org/rhea/16598,http://identifiers.org/rhea/16599,http://identifiers.org/rhea/16600